Beta-alanine metabolism in Escherichia coli KTE221
Subsystem of AGORA2 Escherichia coli KTE221, a genome-scale metabolic model of Escherichia coli KTE221, version 2.01. It holds 8 reactions and 18 genes.

- 4-Aminobutanal + H2O + NAD+ → 4-Aminobutanoate + 2 H+ + NADH in the cytosol. Aminobutyraldehyde Dehydrogenase (EC 1.2.1.-, 1.2.1.19, 1.2.1.3), encoded by (WP_001075711.1 or WP_000153502.1 or WP_000183978.1 or WP_000115944.1) or A17G_RS09570 or (WP_001289162.1 or WP_000799956.1 or A17G_RS21145) or A17G_RS09690. Rhea 19108; KEGG R02549; MetaNetX MNXR95191.
- 4-Aminobutanal + H2O + NADP+ ⇌ 4-Aminobutanoate + 2 H+ + NADPH in the cytosol. 4-Aminobutyraldehyde:nad[c]+ oxidoreductase (EC 1.2.1.3), encoded by WP_000153502.1 or WP_001075711.1 or WP_000183978.1 or WP_000115944.1. MetaNetX MNXR14923.
- L-aspartate + H+ → beta-alanine + CO2 in the cytosol. Aspartate 1-Decarboxylase (EC 4.1.1.11, 4.1.1.15), encoded by 1181767.3.267.peg. Rhea 19500; KEGG R00489; MetaNetX MNXR96077.
- Anserine + H2O ⇌ 3-Methylhistidine + beta-alanine in the cytosol. beta-Alanyl-N(pai)-methyl-L-histidine hydrolase, encoded by WP_001774652.1.
- beta-Alanopine + H2O + NAD+ ⇌ beta-alanine + H+ + NADH + Pyruvate in the cytosol. N-(D-1-carboxyethyl)-beta-alanine:NAD+ oxidoreductase(beta-alanine-forming), encoded by WP_000624375.1 or A17G_RS22685.
- H2O + N-Acetyl-beta-alanine ⇌ Acetate + beta-alanine in the cytosol. N-Acetyl-beta-alanine amidohydrolase, encoded by WP_001324244.1 or WP_000271153.1 or A17G_RS13850.
- beta-Alanyl-CoA ⇌ H+ + Ammonium + acryloyl-CoA(4-) in the cytosol. beta-Alanyl-CoA cmmonia-lyase, encoded by A17G_RS18455 or WP_001230081.1.
- beta-Aminopropion aldehyde + H2O + NAD+ → beta-alanine + 2 H+ + NADH in the cytosol. Beta-Aminopropion Aldehyde:NAD+ Oxidoreductase, encoded by (WP_000115944.1 or WP_000183978.1 or WP_001075711.1 or WP_000153502.1) or A17G_RS09690. MetaNetX MNXR95891.